Clostridium_18 (cgj-tang/MAMBO_MCMC_run): Retinol metabolism
Organism: Clostridium novyi NT
3 reactions and 1 gene.
The model file names no subsystems; reactions are grouped by the subsystem or pathway that their identifiers have in BiGG, VMH, KEGG or MetaCyc, so a group may be only a fragment of its pathway.

1. Palmitoyl-CoA:retinol O-acyltransferase, EC 2.3.1.76
   Palmitoyl-CoA + Retinol <-> CoA + Retinol palmitate  (cytosol_0)
   Genes: fig|386415.7.peg.1329

2. Acyl-CoA:retinol O-acyltransferase, EC 2.3.1.76
   Retinol + Acyl-CoA <-> CoA + H+ + Retinyl ester  (cytosol_0)
   Genes: fig|386415.7.peg.1329

3. Palmitoyl-CoA:retinol O-acyltransferase, EC 2.3.1.76
   Palmitoyl-CoA + 11-cis-Retinol <-> CoA + 11-cis-Retinyl palmitate  (cytosol_0)
   Genes: fig|386415.7.peg.1329